One subsystem of 84112.3 (emmamglass/PATHGENN), a genome-scale metabolic model of Eggerthella lenta: 3 reactions and 9 genes.
The model file names no subsystems; reactions are grouped by the subsystem or pathway that their identifiers have in BiGG, VMH, KEGG or MetaCyc, so a group may be only a fragment of its pathway.
The model names genes by KEGG entries, such as ele:Elen_2785. These are probably homologs, not this organism's own genes.

- L-Alanine <=> D-Alanine in the cytosol. ALAR (EC 5.1.1.1), encoded by ele:Elen_2785.
- D-Alanine + (Ribitol phosphate)n + ATP <=> O-D-Alanyl-poly(ribitol phosphate) + PPi + AMP + H+ in the cytosol. D-Alanine:poly(ribitol phosphate) ligase (AMP-forming) (EC 6.1.1.13), encoded by cgo:Corgl_0445 or ele:Elen_1793 or ele:Elen_1791 or cct:CC1_17270 or cgo:Corgl_0447.
- ATP + 2 D-Alanine => ADP + Phosphate + H+ + Ala-Ala in the cytosol. ALAALAr (EC 6.3.2.4), encoded by ele:Elen_2988 or emt:CPZ25_010890 or ele:Elen_3114.

Genes: cgo:Corgl_0445, ele:Elen_1793, ele:Elen_1791, cct:CC1_17270, cgo:Corgl_0447, ele:Elen_2988, emt:CPZ25_010890, ele:Elen_3114, ele:Elen_2785

Subsystem: D-Alanine metabolism